Path2Models BMID000000140828: Geraniol degradation
Organism: Erwinia amylovora (strain CFBP1430)
6 reactions and 5 genes.
The model assigns no subsystems; reactions are grouped by the KEGG pathway of their KEGG reaction, so a group may be only a fragment of its pathway. Arrows are two-way because the pipeline did not curate directions.

1. 3-methylcrotonyl-CoA:acetyl-CoA C-acyltransferase (MNXR17834_i), EC 2.3.1.16
   CoA + 5-methyl-3-oxo-4-hexenoyl-CoA <-> acetyl-CoA(4-) + 3-methylbut-2-enoyl-CoA  (intracellular)
   Genes: EAMY_0222 or EAMY_2434
   KEGG R08095

2. 7-methyl-3-oxo-6-octenoyl-CoA:acetyl-CoA C-acyltransferase (MNXR60653_i), EC 2.3.1.-, 2.3.1.16
   CoA + 7-methyl-3-oxooct-6-enoyl-CoA OK <-> acetyl-CoA(4-) + 5-methylhex-4-enoyl-CoA  (intracellular)
   Genes: EAMY_0222 or EAMY_2434
   KEGG R08091

3. 3-hydroxy-5-methylhex-4-enoyl-CoA:NAD+ oxidoreductase (MNXR17833_i), EC 1.1.1.35
   H(+) + NADH(2-) + 5-methyl-3-oxo-4-hexenoyl-CoA <-> 3-hydroxy-5-methylhex-4-enoyl-CoA + NAD(+)  (intracellular)
   Genes: EAMY_0223 or EAMY_2433
   KEGG R08094

4. 3-hydroxy-5-methylhex-4-enoyl-CoA hydro-lyase (MNXR17832_i), EC 4.2.1.-, 4.2.1.17
   H2O + (2E)-5-methylhexa-2,4-dienoyl-CoA <-> 3-hydroxy-5-methylhex-4-enoyl-CoA  (intracellular)
   Genes: EAMY_0223 or EAMY_2433
   KEGG R08093

5. R08099 (MNXR17838_i)
   geranial <-> neral  (intracellular)
   KEGG R08099

6. geraniol:NADP+ oxidoreductase (MNXR6871_i), EC 1.1.1.183
   H(+) + geranial + NADPH <-> NADP(+) + geraniol  (intracellular)
   Genes: MetaCyc_GCM3_3588_MONOMER
   KEGG R03581

Genes: EAMY_0222, EAMY_2434, EAMY_0223, EAMY_2433, MetaCyc_GCM3_3588_MONOMER